One subsystem of Aliivibrio_sp_S50_bc45_testmultiplegenomes (TheMEMOLab/SalmonMicrobialGenomeAtlas_SMGA), a genome-scale metabolic model of an organism or community that the file does not name: 8 reactions and 10 genes.
The model file names no subsystems; reactions are grouped by the subsystem or pathway that their identifiers have in BiGG, VMH, KEGG or MetaCyc, so a group may be only a fragment of its pathway.

reaction | equation | compartment | EC | gene rule | PMID
biotin synthase | 2 S-Adenosyl-L-methionine + L-Cysteine + Dethiobiotin → 2 L-Methionine + L-Alanine + Biotin + 2 5'-Deoxyadenosine | cytosol | 2.8.1.6 | Aliivibrio_sp._S50_bc45__testmultiplegenomes.RAST.CDS.4148 | -
3 oxo glutaryl acp methyl ester synthase | Malonyl-[acyl-carrier protein] + Malonyl-acp-methyl-ester ⇌ CO2 + ACP + 3-Ketoglutaryl-ACP-methyl-ester | cytosol | - | Aliivibrio_sp._S50_bc45__testmultiplegenomes.RAST.CDS.2406 or Aliivibrio_sp._S50_bc45__testmultiplegenomes.RAST.CDS.1403 or Aliivibrio_sp._S50_bc45__testmultiplegenomes.RAST.CDS.2442 or Aliivibrio_sp._S50_bc45__testmultiplegenomes.RAST.CDS.1400 or Aliivibrio_sp._S50_bc45__testmultiplegenomes.RAST.CDS.1387 | -
3 oxo glutaryl acp methyl ester reductase | H+ + NADPH + 3-Ketoglutaryl-ACP-methyl-ester ⇌ NADP+ + 3-Hydroxyglutaryl-ACP-methyl-ester | cytosol | 1.1.1.100 | Aliivibrio_sp._S50_bc45__testmultiplegenomes.RAST.CDS.1402 or Aliivibrio_sp._S50_bc45__testmultiplegenomes.RAST.CDS.2444 | -
RXN 11477c | 3-Hydroxyglutaryl-ACP-methyl-ester → H2O + Enoylglutaryl-ACP-methyl-esters | cytosol | 4.2.1.59 | Aliivibrio_sp._S50_bc45__testmultiplegenomes.RAST.CDS.2672 | -
RXN 11478c | H+ + NADPH + Enoylglutaryl-ACP-methyl-esters ⇌ NADP+ + Glutaryl-ACP-methyl-esters | cytosol | 1.3.1.10 | Aliivibrio_sp._S50_bc45__testmultiplegenomes.RAST.CDS.1437 | -
RXN 11479c | Malonyl-[acyl-carrier protein] + Glutaryl-ACP-methyl-esters → CO2 + ACP + 3-Ketopimeloyl-ACP-methyl-esters | cytosol | 2.3.1.41 | Aliivibrio_sp._S50_bc45__testmultiplegenomes.RAST.CDS.2406 or Aliivibrio_sp._S50_bc45__testmultiplegenomes.RAST.CDS.1400 or Aliivibrio_sp._S50_bc45__testmultiplegenomes.RAST.CDS.1387 or Aliivibrio_sp._S50_bc45__testmultiplegenomes.RAST.CDS.1403 | -
3 oxo pimeloyl acp methyl ester reductase | H+ + NADPH + 3-Ketopimeloyl-ACP-methyl-esters ⇌ NADP+ + 3-hydroxypimeloyl-ACP-methyl-esters | cytosol | 1.1.1.100 | Aliivibrio_sp._S50_bc45__testmultiplegenomes.RAST.CDS.1402 or Aliivibrio_sp._S50_bc45__testmultiplegenomes.RAST.CDS.2444 | -
RXN 11481c | 3-hydroxypimeloyl-ACP-methyl-esters → H2O + Enoylpimeloyl-ACP-methyl-esters | cytosol | 4.2.1.59 | Aliivibrio_sp._S50_bc45__testmultiplegenomes.RAST.CDS.2672 | -

Genes: Aliivibrio_sp._S50_bc45__testmultiplegenomes.RAST.CDS.4148, Aliivibrio_sp._S50_bc45__testmultiplegenomes.RAST.CDS.1402, Aliivibrio_sp._S50_bc45__testmultiplegenomes.RAST.CDS.2444, Aliivibrio_sp._S50_bc45__testmultiplegenomes.RAST.CDS.2672, Aliivibrio_sp._S50_bc45__testmultiplegenomes.RAST.CDS.1437, Aliivibrio_sp._S50_bc45__testmultiplegenomes.RAST.CDS.2406, Aliivibrio_sp._S50_bc45__testmultiplegenomes.RAST.CDS.1400, Aliivibrio_sp._S50_bc45__testmultiplegenomes.RAST.CDS.1387, Aliivibrio_sp._S50_bc45__testmultiplegenomes.RAST.CDS.1403, Aliivibrio_sp._S50_bc45__testmultiplegenomes.RAST.CDS.2442

Subsystem: biotin biosynthesis I